Pathway: Base excision repair - Helicobacter pylori oki673
KEGG pathway hpyg03410
Organism: Helicobacter pylori oki673 (Prokaryotes > Bacteria > Campylobacterota > Helicobacter)
The steps and any description are KEGG's general ones. This genome's genes are matched to them by orthology.
Only part of this genome's gene assignments is listed here.
Class: Genetic Information Processing > Replication and repair

Base excision repair (BER) is the predominant DNA damage repair pathway for the processing of small base lesions, derived from oxidation and alkylation damages. BER is normally defined as DNA repair initiated by lesion-specific DNA glycosylases and completed by either of the two sub-pathways: short-patch BER where only one nucleotide is replaced and long-patch BER where 2-13 nucleotides are replaced. Each sub-pathway of BER relies on the formation of protein complexes that assemble at the site of the DNA lesion and facilitate repair in a coordinated fashion. This process of complex formation appears to provide an increase in specificity and efficiency to the BER pathway, thereby facilitating the maintenance of genome integrity by preventing the accumulation of highly toxic repair intermediates.

Genes
- HPOKI673_07630: exodeoxyribonuclease III [K01142; EC 3.1.11.2]
- HPOKI673_03125: NAD-dependent DNA ligase LigA [K01972; EC 6.5.1.2]
- HPOKI673_00785: 2-hydroxyacid dehydrogenase [K03575; EC 3.2.2.31]
- HPOKI673_06805: uracil-DNA glycosylase [K03648; EC 3.2.2.27]
- HPOKI673_02975: endonuclease III [K10773; EC 3.2.2.-, 4.2.99.18]
- HPOKI673_03305: family 4 uracil-DNA glycosylase [K21929; EC 3.2.2.27]
